Pathway: Phenylalanine metabolism - Staphylococcus aureus subsp. aureus JH9 (MRSA/VISA)
KEGG pathway saj00360
Organism: Staphylococcus aureus subsp. aureus JH9 (MRSA/VISA) (Prokaryotes > Bacteria > Bacilli > Staphylococcus)
The steps and any description are KEGG's general ones. This genome's genes are matched to them by orthology.
Class: Metabolism > Amino acid metabolism

[Reactions]
Phenylpyruvate <=> L-Phenylalanine. L-Phenylalanine + 2-Oxoglutarate <=> Phenylpyruvate + L-Glutamate (R00694, EC 2.6.1.9). Catalysed by histidinol-phosphate aminotransferase: SaurJH9_0747, SaurJH9_2701.
D-Phenylalanine <=> Phenylpyruvate. D-Phenylalanine + 2-Oxoglutarate <=> Phenylpyruvate + D-Glutamate (R01582, EC 2.6.1.21). Catalysed by D-alanine transaminase: SaurJH9_1805.
